Biotin metabolism in Prevotella sp. UBA641 (metagenomic species pangenome msp_1263c)
Subsystem of Gut microbiome atlas model msp_1263c, a genome-scale metabolic model of Prevotella sp. UBA641 (metagenomic species pangenome msp_1263c). It holds 3 reactions.
The model file names no subsystems; reactions are grouped by the subsystem or pathway that their identifiers have in BiGG, VMH, KEGG or MetaCyc, so a group may be only a fragment of its pathway.

1. Biotin:CoA ligase (AMP-forming), EC 6.2.1.11, 6.3.4.9, 6.3.4.10, 6.3.4.11, 6.3.4.15
   PPi + Biotinyl-5-AMP → ATP + H+ + BIOT  (cytosol)

2. 6-Carboxyhexanoyl-CoA:L-alanine C-carboxyhexanoyltransferase, EC 2.3.1.47
   L-Alanine + H+ + Pimeloyl-CoA → CoA + CO2 + 8-Amino-7-oxononanoate  (cytosol)

3. Biotinyl-5'-AMP:apo-[carboxylase] ligase (AMP-forming), EC 6.3.4.9, 6.3.4.10, 6.3.4.11, 6.3.4.15
   Biotinyl-5-AMP + Apo-[carboxylase] → AMP + Holo-[carboxylase]  (cytosol)